73030.0 (lanl/friendlyNets): Peptidoglycan biosynthesis
Organism: Dechloromonas agitata
7 reactions and 6 genes.
The model file names no subsystems; reactions are grouped by the subsystem or pathway that their identifiers have in BiGG, VMH, KEGG or MetaCyc, so a group may be only a fragment of its pathway.

reaction | equation | compartment | EC | gene rule | PMID
UDP-N-acetylmuramoyl-L-alanyl-D-glutamyl-L-lysine:alanyl-D-alanine | Ala-Ala + UDP-N-acetylmuramoyl-L-alanyl-gamma-D-glutamyl-L-lysine + ATP => ADP + Phosphate + H+ + UDPMurAc(oyl-L-Ala-D-gamma-Glu-L-Lys-D-Ala-D-Ala) | cytosol | 6.3.2.10 | MBF1163866.1 | -
UDPMurAc(oyl-L-Ala-D-gamma-Glu-L-Lys-D-Ala-D-Ala):undecaprenyl-phosphate phospho-N-acetylmuramoyl-pentapeptide-transferase | Undecaprenylphosphate + UDPMurAc(oyl-L-Ala-D-gamma-Glu-L-Lys-D-Ala-D-Ala) <=> MurAc(oyl-L-Ala-D-gamma-Glu-L-Lys-D-Ala-D-Ala)-diphospho- undecaprenol + UMP | cytosol | 2.7.8.13 | MBF1163865.1 | -
UDP-N-acetylmuramoyl-L-alanyl-gamma-D-glutamyl-meso-2,6-diaminopimeloyl-D-alanyl-D-alanine:undecaprenyl-phosphate phospho-N-acetylmuramoyl-pentapeptide-transferase | UDP-N-acetylmuramoyl-L-alanyl-D-glutamyl-6-carboxy-L-lysyl-D-alanyl- D-alanine + Undecaprenylphosphate <=> UMP + Undecaprenyl-diphospho-N-acetylmuramoyl-L-alanyl-D-glutamyl-meso-2-6-diaminopimeloyl-D-alanyl-D-alanine | cytosol | 2.7.8.13 | MBF1163865.1 | -
UDP-N-acetyl-D-glucosamine:undecaprenyl-diphospho-N-acetylmuramoyl-L-alanyl-gamma-D-glutamyl-meso-2,6-diaminopimeloyl-D-alanyl-D-alanine 4-beta-N-acetylglucosaminlytransferase | UDP-N-acetylglucosamine + Undecaprenyl-diphospho-N-acetylmuramoyl-L-alanyl-D-glutamyl-meso-2-6-diaminopimeloyl-D-alanyl-D-alanine <=> UDP + Undecaprenyl-diphospho-N-acetylmuramoyl--N-acetylglucosamine-L-ala-D-glu-meso-2-6-diaminopimeloyl-D-ala-D-ala | cytosol | 2.4.1.227 | MBF1163862.1 | -
UDP-N-acetyl-D-glucosamine:N-acetyl-alpha-D-muramyl(oyl-L-Ala-gamma-D-Glu-L-Lys-D-Ala-D-Ala)-diphosphoundecaprenol 4-beta-N-acetylglucosaminlytransferase | UDP-N-acetylglucosamine + MurAc(oyl-L-Ala-D-gamma-Glu-L-Lys-D-Ala-D-Ala)-diphospho- undecaprenol <=> UDP + Undecaprenyl-diphospho-N-acetylmuramoyl-(N-acetylglucosamine)-L-alanyl-gamma-D-glutamyl-L-lysyl-D-alanyl-D-alanine | cytosol | 2.4.1.227 | MBF1163862.1 | -
Undecaprenyl-diphospho-N-acetylmuramoyl-(N-acetylglucosamine)-L-alanyl-gamma-D-glutamyl-L-lysyl-D-alanyl-D-alanine:ammonia ligase (ADP-forming) | Undecaprenyl-diphospho-N-acetylmuramoyl-(N-acetylglucosamine)-L-alanyl-gamma-D-glutamyl-L-lysyl-D-alanyl-D-alanine + ATP + NH3 => Undecaprenyl-diphospho-N-acetylmuramoyl-(N-acetylglucosamine)-L-alanyl-D-isoglutaminyl-L-lysyl-D-alanyl-D-alanine + ADP + Phosphate + H+ | cytosol | 6.3.5.- | MBF1165554.1 or MBF1166032.1 | -
Undecaprenyl-diphosphate phosphohydrolase | H2O + Bactoprenyl diphosphate => Phosphate + 2 H+ + Undecaprenylphosphate | cytosol | 3.6.1.27 | MBF1163763.1 | -